Cardiolipin Biosynthesis CL(10:0/15:0/i-17:0/20:0) (SMP0178056)

Organism: Homo sapiens
Category: Metabolic

Summary
Cardiolipin (CL) is an important component of the inner mitochondrial membrane where it constitutes about 20% of the total lipid composition. It is essential for the optimal function of numerous enzymes that are involved in mitochondrial energy metabolism (Wikipedia). Cardiolipin biosynthesis occurs mainly in the mitochondria, but there also exists an alternative synthesis route for CDP-diacylglycerol that takes place in the endoplasmic reticulum. This second route may supplement this pathway. All membrane-localized enzymes are coloured dark green in the image. First, dihydroxyacetone phosphate (or glycerone phosphate) from glycolysis is used by the cytosolic enzyme glycerol-3-phosphate dehydrogenase [NAD(+)] to synthesize sn-glycerol 3-phosphate. Second, the mitochondrial outer membrane enzyme glycerol-3-phosphate acyltransferase esterifies an acyl-group to the sn-1 position of sn-glycerol 3-phosphate to form 1-acyl-sn-glycerol 3-phosphate (lysophosphatidic acid or LPA). Third, the enzyme 1-acyl-sn-glycerol-3-phosphate acyltransferase converts LPA into phosphatidic acid (PA or 1,2-diacyl-sn-glycerol 3-phosphate) by esterifying an acyl-group to the sn-2 position of the glycerol backbone. PA is then transferred to the inner mitochondrial membrane to continue cardiolipin synthesis. Fourth, magnesium-dependent phosphatidate cytidylyltransferase catalyzes the conversion of PA into CDP-diacylglycerol. Fifth, CDP-diacylglycerol--glycerol-3-phosphate 3-phosphatidyltransferase synthesizes phosphatidylglycerophosphate (PGP). Sixth, phosphatidylglycerophosphatase and protein-tyrosine phosphatase dephosphorylates PGP to form phosphatidylglycerol (PG). Last, cardiolipin synthase catalyzes the synthesis of cardiolipin by transferring a phosphatidyl group from a second CDP-diacylglycerol to PG. It requires a divalent metal cation cofactor.

References
PMID 16678169, PMID 21173190, PMID 22409430, PMID 18238778, PMID 16460752, PMID 24549054, PMID 7772607, PMID 14702039, PMID 17974005